# De Novo Triacylglycerol Biosynthesis TG(20:0/19:0/a-13:0) (SMP0105498, PW106539)

Organism: Rattus norvegicus
Category: Metabolic

## Description
A triglyceride (TG, triacylglycerol, TAG, or triacylglyceride) is an ester derived from glycerol and three fatty acids. Triglycerides are the main constituents of body fat in humans and other animals, as well as vegetable fat. They are also present in the blood to enable the bidirectional transference of adipose fat and blood glucose from the liver, and are a major component of human skin oils (Wikipedia). De novo biosynthesis of triglycerides is also known as the phosphatidic acid pathway, and it is mainly associated with the liver and adipose tissue. All membrane-localized enzymes are coloured dark green in the image. First, dihydroxyacetone phosphate (or glycerone phosphate) from glycolysis is used by the cytosolic enzyme glycerol-3-phosphate dehydrogenase [NAD(+)] to synthesize sn-glycerol 3-phosphate. Second, the mitochondrial outer membrane enzyme glycerol-3-phosphate acyltransferase esterifies an acyl-group to the sn-1 position of sn-glycerol 3-phosphate to form 1-acyl-sn-glycerol 3-phosphate (lysophosphatidic acid or LPA). The next three steps are localized to the endoplasmic reticulum membrane. The enzyme 1-acyl-sn-glycerol-3-phosphate acyltransferase converts LPA into phosphatidic acid (1,2-diacyl-sn-glycerol 3-phosphate) by esterifying an acyl-group to the sn-2 position of the glycerol backbone. Next, magnesium-dependent phosphatidate phosphatase catalyzes the conversion of phosphatidic acid into diacylglycerol. Last, the enzyme diacylglycerol O-acyltransferase synthesizes triacylglycerol from diacylglycerol and a fatty acyl-CoA.

## Proteins
Glycerol-3-phosphate dehydrogenase [NAD(+)] (Gpd1l, D3ZAP9); Glycerol-3-phosphate acyltransferase 2, mitochondrial (Gpat2, D3ZI76); 1-acylglycerol-3-phosphate O-acyltransferase 1; Lipin 2; Diacylglycerol O-acyltransferase 1 (Dgat1, Q9ERM3)

## Metabolites
Anteisotridecanoyl-CoA; Coenzyme A; DG(20:0/19:0/0:0); Dihydroxyacetone phosphate; Eicosanoyl-CoA; Glycerol 3-phosphate; Hydrogen Ion; LPA(20:0/0:0); NAD; NADH; Nonadecanoyl-CoA; PA(20:0/19:0); Phosphate; TG(20:0/19:0/a-13:0); Water

## Steps
1. NADH + Dihydroxyacetone phosphate + Hydrogen Ion => NAD + Glycerol 3-phosphate; enzyme: Glycerol-3-phosphate dehydrogenase [NAD(+)], cytoplasmic (Gpd1l)
2. Eicosanoyl-CoA + Glycerol 3-phosphate => Coenzyme A + LPA(20:0/0:0); enzyme: Glycerol-3-phosphate acyltransferase 2, mitochondrial (Gpat2)
3. Transport: LPA(20:0/0:0) [Mitochondrial Outer Membrane] => LPA(20:0/0:0) [Endoplasmic Reticulum Membrane]
4. LPA(20:0/0:0) + Nonadecanoyl-CoA => Coenzyme A + PA(20:0/19:0); enzyme: 1-acylglycerol-3-phosphate O-acyltransferase 1
5. Water + PA(20:0/19:0) => DG(20:0/19:0/0:0) + Phosphate; enzyme: Lipin 2
6. Anteisotridecanoyl-CoA + DG(20:0/19:0/0:0) => Coenzyme A + TG(20:0/19:0/a-13:0); enzyme: Diacylglycerol O-acyltransferase (Dgat1)

## Linked pathways
Glycolysis via Dihydroxyacetone phosphate